A KEGG organism pathway
Organism: Streptomyces inhibens (Prokaryotes > Bacteria > Actinomycetota > Streptomyces)
Genes are placed on KEGG's reference pathway by orthology. The organism may not use every step.

[Reaction sequence 1]
1. Pyruvate => (S)-2-Acetolactate. (S)-2-Acetolactate + CO2 <=> 2 Pyruvate (R00226, EC 2.2.1.6). Catalysed by acetolactate synthase I/II/III large subunit: KI385_01255, KI385_01260, KI385_08905, KI385_11020, KI385_17135, KI385_22530, KI385_31310; acetolactate synthase I/III small subunit: ilvN (KI385_31315).
2. (S)-2-Acetolactate <=> 3-Hydroxy-3-methyl-2-oxobutanoic acid (R05071, EC 1.1.1.86). Catalysed by ketol-acid reductoisomerase: ilvC (KI385_31320).
3. 3-Hydroxy-3-methyl-2-oxobutanoic acid => (R)-2,3-Dihydroxy-3-methylbutanoate. (R)-2,3-Dihydroxy-3-methylbutanoate + NADP+ <=> 3-Hydroxy-3-methyl-2-oxobutanoic acid + NADPH + H+ (R04440, EC 1.1.1.86). Catalysed by ketol-acid reductoisomerase: ilvC.
* Alternative to steps 2-3: (S)-2-Acetolactate => (R)-2,3-Dihydroxy-3-methylbutanoate. (R)-2,3-Dihydroxy-3-methylbutanoate + NADP+ <=> (S)-2-Acetolactate + NADPH + H+ (R04439, EC 1.1.1.86). Catalysed by ketol-acid reductoisomerase: ilvC.
4. (R)-2,3-Dihydroxy-3-methylbutanoate => 3-Methyl-2-oxobutanoic acid. (R)-2,3-Dihydroxy-3-methylbutanoate <=> 3-Methyl-2-oxobutanoic acid + H2O (R04441, EC 4.2.1.9). Catalysed by dihydroxy-acid dehydratase: ilvD (KI385_26070).
5. 3-Methyl-2-oxobutanoic acid <=> L-Valine. L-Valine + 2-Oxoglutarate <=> 3-Methyl-2-oxobutanoic acid + L-Glutamate (R01214, EC 2.6.1.42). Catalysed by branched-chain amino acid aminotransferase: KI385_09800, KI385_31370.
6. New starting compound: 2-Oxobutanoate => (S)-2-Aceto-2-hydroxybutanoate. Pyruvate + 2-Oxobutanoate <=> (S)-2-Aceto-2-hydroxybutanoate + CO2 (R08648, EC 2.2.1.6). Catalysed by acetolactate synthase I/II/III large subunit: KI385_01255, KI385_01260, KI385_08905, KI385_11020, KI385_17135, KI385_22530, KI385_31310; acetolactate synthase I/III small subunit: ilvN.
7. (S)-2-Aceto-2-hydroxybutanoate <=> (R)-3-Hydroxy-3-methyl-2-oxopentanoate (R05069, EC 1.1.1.86). Catalysed by ketol-acid reductoisomerase: ilvC.
8. (R)-3-Hydroxy-3-methyl-2-oxopentanoate => (R)-2,3-Dihydroxy-3-methylpentanoate. (R)-2,3-Dihydroxy-3-methylpentanoate + NADP+ <=> (R)-3-Hydroxy-3-methyl-2-oxopentanoate + NADPH + H+ (R05068, EC 1.1.1.86). Catalysed by ketol-acid reductoisomerase: ilvC.
9. (R)-2,3-Dihydroxy-3-methylpentanoate => (S)-3-Methyl-2-oxopentanoic acid. (R)-2,3-Dihydroxy-3-methylpentanoate <=> (S)-3-Methyl-2-oxopentanoic acid + H2O (R05070, EC 4.2.1.9). Catalysed by dihydroxy-acid dehydratase: ilvD.
10. (S)-3-Methyl-2-oxopentanoic acid <=> L-Isoleucine. L-Isoleucine + 2-Oxoglutarate <=> (S)-3-Methyl-2-oxopentanoic acid + L-Glutamate (R02199, EC 2.6.1.42). Catalysed by branched-chain amino acid aminotransferase: KI385_09800, KI385_31370.

[Reaction sequence 2]
1. Oxaloacetate + Acetyl-CoA => Citrate. Citrate + CoA <=> Acetyl-CoA + H2O + Oxaloacetate (R00351, EC 2.3.3.1). Catalysed by citrate synthase: KI385_17035, KI385_27445, KI385_32875, KI385_32880.
2. Citrate => Isocitrate. Citrate <=> cis-Aconitate + H2O (R01325, EC 4.2.1.3). Catalysed by aconitate hydratase A / 2-methylisocitrate dehydratase: acnA (KI385_33845). Then: Isocitrate <=> cis-Aconitate + H2O (R01900, EC 4.2.1.3). Catalysed by aconitate hydratase A / 2-methylisocitrate dehydratase: acnA. Alternatively: Citrate <=> Isocitrate (R01324, EC 4.2.1.3). Catalysed by aconitate hydratase A / 2-methylisocitrate dehydratase: acnA.
3. Isocitrate => 2-Oxoglutarate. Isocitrate + NADP+ <=> Oxalosuccinate + NADPH + H+ (R01899, EC 1.1.1.42). Catalysed by isocitrate dehydrogenase: KI385_08885. Then: Oxalosuccinate <=> 2-Oxoglutarate + CO2 (R00268, EC 1.1.1.42). Catalysed by isocitrate dehydrogenase: KI385_08885. Alternatively: Isocitrate + NADP+ <=> 2-Oxoglutarate + CO2 + NADPH + H+ (R00267, EC 1.1.1.42). Catalysed by isocitrate dehydrogenase: KI385_08885.

[Reaction sequence 3]
1. L-Glutamate => N-Acetyl-L-glutamate. Acetyl-CoA + L-Glutamate <=> CoA + N-Acetyl-L-glutamate (R00259, EC 2.3.1.1). Catalysed by amino-acid N-acetyltransferase: KI385_25935; glutamate N-acetyltransferase / amino-acid N-acetyltransferase: argJ (KI385_09980); N-acetylglutamate synthase: KI385_29360.
2. N-Acetyl-L-glutamate => N-Acetyl-L-glutamate 5-phosphate. ATP + N-Acetyl-L-glutamate <=> ADP + N-Acetyl-L-glutamate 5-phosphate (R02649, EC 2.7.2.8). Catalysed by acetylglutamate kinase: argB (KI385_09975), KI385_33320.
3. N-Acetyl-L-glutamate 5-phosphate => N-Acetyl-L-glutamate 5-semialdehyde. N-Acetyl-L-glutamate 5-semialdehyde + Orthophosphate + NADP+ <=> N-Acetyl-L-glutamate 5-phosphate + NADPH + H+ (R03443, EC 1.2.1.38). Catalysed by N-acetyl-gamma-glutamyl-phosphate reductase: argC (KI385_09985).
4. N-Acetyl-L-glutamate 5-semialdehyde => N-Acetylornithine. N-Acetylornithine + 2-Oxoglutarate <=> N-Acetyl-L-glutamate 5-semialdehyde + L-Glutamate (R02283, EC 2.6.1.11). Catalysed by acetylornithine/N-succinyldiaminopimelate aminotransferase: KI385_09970.
5. N-Acetylornithine => L-Ornithine. N-Acetylornithine + H2O <=> Acetate + L-Ornithine (R00669, EC 3.5.1.16). Catalysed by acetylornithine deacetylase: KI385_33320. Alternatively: N-Acetylornithine + L-Glutamate <=> L-Ornithine + N-Acetyl-L-glutamate (R02282, EC 2.3.1.35). Catalysed by glutamate N-acetyltransferase / amino-acid N-acetyltransferase: argJ.

[Reaction sequence 4]
1. 3-Methyl-2-oxobutanoic acid + Acetyl-CoA => alpha-Isopropylmalate. alpha-Isopropylmalate + CoA <=> Acetyl-CoA + 3-Methyl-2-oxobutanoic acid + H2O (R01213, EC 2.3.3.13). Catalysed by 2-isopropylmalate synthase: leuA (KI385_15985), cimA (KI385_31405), leuA (KI385_40080).
2. alpha-Isopropylmalate => (2R,3S)-3-Isopropylmalate. alpha-Isopropylmalate <=> 2-Isopropylmaleate + H2O (R03968, EC 4.2.1.33). Catalysed by 3-isopropylmalate/(R)-2-methylmalate dehydratase large subunit: leuC (KI385_31545); 3-isopropylmalate/(R)-2-methylmalate dehydratase small subunit: leuD (KI385_31550). Then: (2R,3S)-3-Isopropylmalate <=> 2-Isopropylmaleate + H2O (R04001, EC 4.2.1.33). Catalysed by 3-isopropylmalate/(R)-2-methylmalate dehydratase large subunit: leuC; 3-isopropylmalate/(R)-2-methylmalate dehydratase small subunit: leuD.
3. (2R,3S)-3-Isopropylmalate => 4-Methyl-2-oxopentanoate. (2R,3S)-3-Isopropylmalate + NAD+ <=> (2S)-2-Isopropyl-3-oxosuccinate + NADH + H+ (R04426, EC 1.1.1.85). Catalysed by 3-isopropylmalate dehydrogenase: KI385_31365. Then: 4-Methyl-2-oxopentanoate + CO2 <=> (2S)-2-Isopropyl-3-oxosuccinate (R01652). Non-enzymatic.

[Reaction sequence 5]
1. L-Aspartate => 4-Phospho-L-aspartate. ATP + L-Aspartate <=> ADP + 4-Phospho-L-aspartate (R00480, EC 2.7.2.4). Catalysed by aspartate kinase: KI385_24745.
2. 4-Phospho-L-aspartate => L-Aspartate 4-semialdehyde. L-Aspartate 4-semialdehyde + Orthophosphate + NADP+ <=> 4-Phospho-L-aspartate + NADPH + H+ (R02291, EC 1.2.1.11). Catalysed by aspartate-semialdehyde dehydrogenase: KI385_16535, KI385_24750.
3. L-Aspartate 4-semialdehyde => L-2,4-Diaminobutanoate. L-Glutamate + L-Aspartate 4-semialdehyde <=> 2-Oxoglutarate + L-2,4-Diaminobutanoate (R06977, EC 2.6.1.76). Catalysed by diaminobutyrate-2-oxoglutarate transaminase: ectB (KI385_04770), ectB (KI385_11960), KI385_32685.
4. L-2,4-Diaminobutanoate => N(gamma)-Acetyldiaminobutyrate. L-2,4-Diaminobutanoate + Acetyl-CoA <=> N(gamma)-Acetyldiaminobutyrate + CoA (R06978, EC 2.3.1.178). Catalysed by L-2,4-diaminobutyric acid acetyltransferase: ectA (KI385_11955).
5. N(gamma)-Acetyldiaminobutyrate => Ectoine. N(gamma)-Acetyldiaminobutyrate <=> H2O + Ectoine (R06979, EC 4.2.1.108). Catalysed by L-ectoine synthase: KI385_11965.

[Reaction sequence 6 (genes listed for only part of it)]
1. Pyruvate => (R)-2-Methylmalate. Reaction R07399. No gene is listed for this step.
2. (R)-2-Methylmalate => 2-Methylmaleate. (R)-2-Methylmalate <=> 2-Methylmaleate + H2O (R03896, EC 4.2.1.35). Catalysed by 3-isopropylmalate/(R)-2-methylmalate dehydratase large subunit: leuC; 3-isopropylmalate/(R)-2-methylmalate dehydratase small subunit: leuD.
3. 2-Methylmaleate => D-erythro-3-Methylmalate. 2-Methylmaleate + H2O <=> D-erythro-3-Methylmalate (R03898, EC 4.2.1.35). Catalysed by 3-isopropylmalate/(R)-2-methylmalate dehydratase large subunit: leuC; 3-isopropylmalate/(R)-2-methylmalate dehydratase small subunit: leuD.
4. D-erythro-3-Methylmalate => 2-Oxobutanoate. 2-Oxobutanoate + CO2 + NADH + H+ <=> D-erythro-3-Methylmalate + NAD+ (R00994, EC 1.1.1.85). Catalysed by 3-isopropylmalate dehydrogenase: KI385_31365.

[Further reactions]
* L-2-Aminoadipate => LysW-gamma-L-alpha-aminoadipate. L-2-Aminoadipate + alpha-Aminoadipate carrier protein LysW + ATP <=> LysW-gamma-L-alpha-aminoadipate + ADP + Orthophosphate (R09775, EC 6.3.2.43). Catalysed by [lysine-biosynthesis-protein LysW]---L-2-aminoadipate ligase: KI385_33350.
* LysW-gamma-L-alpha-aminoadipyl 6-phosphate => LysW-gamma-L-alpha-aminoadipate 6-semialdehyde. LysW-gamma-L-alpha-aminoadipyl 6-phosphate + NADPH + H+ <=> LysW-gamma-L-alpha-aminoadipate 6-semialdehyde + NADP+ + Orthophosphate (R09777, EC 1.2.1.103). Catalysed by [amino group carrier protein]-6-phospho-L-2-aminoadipate/5-phospho-L-glutamate reductase: argC (KI385_33355).
* LysW-L-glutamyl 5-phosphate => LysW-L-glutamate 5-semialdehyde. LysW-L-glutamyl 5-phosphate + NADPH + H+ <=> LysW-L-glutamate 5-semialdehyde + NADP+ + Orthophosphate (R10931, EC 1.2.1.106). Catalysed by [amino group carrier protein]-6-phospho-L-2-aminoadipate/5-phospho-L-glutamate reductase: argC.
* 2-Oxoglutarate <=> L-Glutamate. L-Alanine + 2-Oxoglutarate <=> Pyruvate + L-Glutamate (R00258, EC 2.6.1.2). Catalysed by alanine-synthesizing transaminase: KI385_28780, KI385_37430.
* Links 2-Oxoglutarate + L-Phenylalanine and L-Glutamate + Phenylpyruvate. L-Phenylalanine + 2-Oxoglutarate <=> Phenylpyruvate + L-Glutamate (R00694, EC 2.6.1.1). Catalysed by aspartate aminotransferase: KI385_20585, KI385_41225.
* Links 2-Oxoglutarate + L-Tyrosine and L-Glutamate + 3-(4-Hydroxyphenyl)pyruvate. L-Tyrosine + 2-Oxoglutarate <=> 3-(4-Hydroxyphenyl)pyruvate + L-Glutamate (R00734, EC 2.6.1.1). Catalysed by aspartate aminotransferase: KI385_20585, KI385_41225.
* 2-Oxoglutarate => Succinyl-CoA. 2 Reduced ferredoxin + Succinyl-CoA + CO2 + 2 H+ <=> 2 Oxidized ferredoxin + 2-Oxoglutarate + CoA (R01197, EC 1.2.7.11, 1.2.7.3). Catalysed by 2-oxoglutarate/2-oxoacid ferredoxin oxidoreductase subunit alpha: KI385_20775; 2-oxoglutarate/2-oxoacid ferredoxin oxidoreductase subunit beta: KI385_20780.
* 2-Oxoglutarate => Succinyl-CoA. 2-Oxoglutarate + CoA + NAD+ <=> Succinyl-CoA + CO2 + NADH + H+ (R08549, EC 1.2.1.105). Catalysed by dihydrolipoyl dehydrogenase: lpdA (KI385_13505), lpdA (KI385_34295); multifunctional 2-oxoglutarate metabolism enzyme: KI385_30210.
* 2-Oxoadipate => Glutaryl-CoA. 2-Oxoadipate + CoA + NAD+ <=> Glutaryl-CoA + CO2 + NADH + H+ (R01933, EC 1.2.1.-). Catalysed by dihydrolipoyl dehydrogenase: lpdA.
* 2-Oxoadipate <=> L-2-Aminoadipate. L-2-Aminoadipate + 2-Oxoglutarate <=> 2-Oxoadipate + L-Glutamate (R01939, EC 2.6.1.39). Catalysed by 2-aminoadipate transaminase: KI385_19735, mppQ (KI385_25375).
* Pyruvate => Acetyl-CoA. Pyruvate + CoA + NAD+ <=> Acetyl-CoA + CO2 + NADH + H+ (R00209, EC 1.2.1.104). Catalysed by pyruvate dehydrogenase E1 component: aceE (KI385_13520), aceE (KI385_15075); dihydrolipoyl dehydrogenase: lpdA; pyruvate dehydrogenase E2 component (dihydrolipoyllysine-residue acetyltransferase): sucB (KI385_13510).
* Pyruvate => Acetyl-CoA. 2 Reduced ferredoxin + Acetyl-CoA + CO2 + 2 H+ <=> 2 Oxidized ferredoxin + Pyruvate + CoA (R01196, EC 1.2.7.11). Catalysed by 2-oxoglutarate/2-oxoacid ferredoxin oxidoreductase subunit alpha: KI385_20775; 2-oxoglutarate/2-oxoacid ferredoxin oxidoreductase subunit beta: KI385_20780.
* 3-Methyl-2-oxobutanoic acid => 2-Methylpropanoyl-CoA. 3-Methyl-2-oxobutanoic acid + CoA + NAD+ <=> 2-Methylpropanoyl-CoA + CO2 + NADH + H+ (R01210, EC 1.2.1.25). Catalysed by 2-oxoisovalerate dehydrogenase E1 component subunit alpha: pdhA (KI385_22900), pdhA (KI385_22965); 2-oxoisovalerate dehydrogenase E1 component subunit beta: KI385_22895, KI385_22960; dihydrolipoyl dehydrogenase: lpdA; 2-oxoisovalerate dehydrogenase E2 component (dihydrolipoyl transacylase): KI385_22890, KI385_22955.
* 2-Oxobutanoate <=> (S)-2-Aminobutanoate. (S)-2-Aminobutanoate + 2-Oxoglutarate <=> 2-Oxobutanoate + L-Glutamate (R10991, EC 2.6.1.42). Catalysed by branched-chain amino acid aminotransferase: KI385_09800, KI385_31370.
* (S)-3-Methyl-2-oxopentanoic acid => (S)-2-Methylbutanoyl-CoA. (S)-3-Methyl-2-oxopentanoic acid + CoA + NAD+ <=> (S)-2-Methylbutanoyl-CoA + CO2 + NADH + H+ (R03171, EC 1.2.1.25). Catalysed by 2-oxoisovalerate dehydrogenase E1 component subunit alpha: pdhA; 2-oxoisovalerate dehydrogenase E1 component subunit beta: KI385_22895, KI385_22960; dihydrolipoyl dehydrogenase: lpdA; 2-oxoisovalerate dehydrogenase E2 component (dihydrolipoyl transacylase): KI385_22890, KI385_22955.
* Oxaloacetate <=> L-Aspartate. L-Aspartate + 2-Oxoglutarate <=> Oxaloacetate + L-Glutamate (R00355, EC 2.6.1.1). Catalysed by aspartate aminotransferase: KI385_20585, KI385_41225.
* alpha-Isopropylmalate => (2R,3S)-3-Isopropylmalate. (2R,3S)-3-Isopropylmalate <=> alpha-Isopropylmalate (R10170, EC 4.2.1.33). Catalysed by 3-isopropylmalate/(R)-2-methylmalate dehydratase large subunit: leuC; 3-isopropylmalate/(R)-2-methylmalate dehydratase small subunit: leuD.
* (2R,3S)-3-Isopropylmalate => 4-Methyl-2-oxopentanoate. (2R,3S)-3-Isopropylmalate + NAD+ <=> 4-Methyl-2-oxopentanoate + CO2 + NADH + H+ (R10052, EC 1.1.1.85). Catalysed by 3-isopropylmalate dehydrogenase: KI385_31365.
* 4-Methyl-2-oxopentanoate <=> L-Leucine. L-Leucine + 2-Oxoglutarate <=> 4-Methyl-2-oxopentanoate + L-Glutamate (R01090, EC 2.6.1.42). Catalysed by branched-chain amino acid aminotransferase: KI385_09800, KI385_31370.
* 4-Methyl-2-oxopentanoate => 3-Methylbutanoyl-CoA. 4-Methyl-2-oxopentanoate + CoA + NAD+ <=> 3-Methylbutanoyl-CoA + CO2 + NADH + H+ (R01651, EC 1.2.1.25). Catalysed by 2-oxoisovalerate dehydrogenase E1 component subunit alpha: pdhA; 2-oxoisovalerate dehydrogenase E1 component subunit beta: KI385_22895, KI385_22960; dihydrolipoyl dehydrogenase: lpdA; 2-oxoisovalerate dehydrogenase E2 component (dihydrolipoyl transacylase): KI385_22890, KI385_22955.
* L-Alanine <=> Pyruvate. L-Alanine + Glyoxylate <=> Pyruvate + Glycine (R00369, EC 2.6.1.-). Catalysed by 2-aminoadipate transaminase: KI385_19735, mppQ.
* 2-(2'-Methylthio)ethylmalic acid <=> 3-(2'-Methylthio)ethylmalic acid (R08620, EC 4.2.1.170). Catalysed by 3-isopropylmalate/(R)-2-methylmalate dehydratase large subunit: leuC.
* Links 2-Oxo-5-methylthiopentanoic acid and Homomethionine. 2-Oxo-5-methylthiopentanoic acid + L-Amino acid <=> Homomethionine + 2-Oxo acid (R08622, EC 2.6.1.-). Catalysed by branched-chain amino acid aminotransferase: KI385_09800, KI385_31370.
* 2-(3'-Methylthio)propylmalic acid <=> 3-(3'-Methylthio)propylmalic acid (R08624, EC 4.2.1.170). Catalysed by 3-isopropylmalate/(R)-2-methylmalate dehydratase large subunit: leuC.
* Links 2-Oxo-6-methylthiohexanoic acid and Dihomomethionine. 2-Oxo-6-methylthiohexanoic acid + L-Amino acid <=> Dihomomethionine + 2-Oxo acid (R08626, EC 2.6.1.-). Catalysed by branched-chain amino acid aminotransferase: KI385_09800, KI385_31370.
* 2-(4'-Methylthio)butylmalic acid <=> 3-(4'-Methylthio)butylmalic acid (R08628, EC 4.2.1.170). Catalysed by 3-isopropylmalate/(R)-2-methylmalate dehydratase large subunit: leuC.
* 2-(5'-Methylthio)pentylmalic acid <=> 3-(5'-Methylthio)pentylmalic acid (R08634, EC 4.2.1.170). Catalysed by 3-isopropylmalate/(R)-2-methylmalate dehydratase large subunit: leuC.
* 2-(6'-Methylthio)hexylmalic acid <=> 3-(6'-Methylthio)hexylmalic acid (R08641, EC 4.2.1.170). Catalysed by 3-isopropylmalate/(R)-2-methylmalate dehydratase large subunit: leuC.
* 2-(7'-Methylthio)heptylmalic acid <=> 3-(7'-Methylthio)heptylmalic acid (R08645, EC 4.2.1.170). Catalysed by 3-isopropylmalate/(R)-2-methylmalate dehydratase large subunit: leuC.

The pathway described above: 2-Oxocarboxylic acid metabolism - Streptomyces inhibens
KEGG pathway sine01210
Class: Pathway map

2-Oxocarboxylic acids, also called 2-oxo acids and alpha-keto acids, are the most elementary set of metabolites that includes pyruvate (2-oxopropanoate), 2-oxobutanoate, oxaloacetate (2-oxosuccinate) and 2-oxoglutarate. This diagram illustrates the architecture of chain extension and modification reaction modules for 2-oxocarboxylic acids. The chain extension module RM001 is a tricarboxylic pathway where acetyl-CoA derived carbon is used to extend the chain length by one. The chain modification modules RM002 (including RM032) and RM033, together with a reductive amination step (RC00006 or RC00036), generate basic and branched-chain amino acids, respectively. The modification module RM030 is used in the biosynthesis of glucosinolates, a class of plant secondary metabolites, for conversion to oxime followed by addition of thio-glucose moiety. Furthermore, the chain extension from 2-oxoadipate to 2-oxosuberate is followed by coenzyme B biosynthesis in methonogenic archaea.

[Modules complete in this genome]
* Valine/isoleucine biosynthesis, pyruvate => valine / 2-oxobutanoate => isoleucine (M00019)
* Ornithine biosynthesis, glutamate => ornithine (M00028)
* Ectoine biosynthesis, aspartate => ectoine (M00033)
* Citrate cycle, first carbon oxidation, oxaloacetate => 2-oxoglutarate (M00010)
* Citrate cycle, second carbon oxidation, 2-oxoglutarate => oxaloacetate (M00011)
* Leucine biosynthesis, 2-oxoisovalerate => 2-oxoisocaproate (M00432)
* Pyruvate oxidation, pyruvate => acetyl-CoA (M00307)

[Related pathways]
* Citrate cycle (TCA cycle); Arginine biosynthesis; Alanine, aspartate and glutamate metabolism; Glycine, serine and threonine metabolism; Cysteine and methionine metabolism; Valine, leucine and isoleucine biosynthesis; Lysine biosynthesis; Lysine degradation; Pyruvate metabolism; Propanoate metabolism; Methane metabolism
